1777880.0 (lanl/friendlyNets): Valine, leucine and isoleucine degradation
Organism: Streptococcus sp. DD12
3 reactions and 1 gene.
The model file names no subsystems; reactions are grouped by the subsystem or pathway that their identifiers have in BiGG, VMH, KEGG or MetaCyc, so a group may be only a fragment of its pathway.

- L-Isoleucine + 2-Oxoglutarate <=> 3MOP + L-Glutamate in the cytosol. L-Isoleucine:2-oxoglutarate aminotransferase (EC 2.6.1.42), encoded by WP_066914304.1.
- L-Valine + 2-Oxoglutarate <=> L-Glutamate + 3-Methyl-2-oxobutanoate in the cytosol. L-Valine:2-oxoglutarate aminotransferase (EC 2.6.1.42, 2.6.1.6), encoded by WP_066914304.1.
- 2-Oxoglutarate + L-Leucine <=> 4MOP + L-Glutamate in the cytosol. L-Leucine:2-oxoglutarate aminotransferase (EC 2.6.1.42, 2.6.1.6, 2.6.1.67), encoded by WP_066914304.1.